AGORA2 Lachnospira nov ERR1022391: Citric acid cycle
Organism: Lachnospira nov ERR1022391
6 reactions and 5 genes.
Reactions are grouped by the subsystem they have in other AGORA2 strains.

1. fumarate reductase, EC 1.3.99.1
   Fumarate + Menaquinol 8 → Menaquinone 8 + Succinate  (cytoplasm)
   MetaNetX MNXR26704

2. fumarate reductase, EC 1.3.99.1
   2-Demethylmenaquinol 8 + Fumarate → 2-Demethylmenaquinone 8 + Succinate  (cytoplasm)
   MetaNetX MNXR69006

3. fumarate reductase, EC 1.3.99.1
   Fumarate + Ubiquinol-8 → Ubiquinone-8 + Succinate  (cytoplasm)

4. Fumarase, EC 4.2.1.2
   Fumarate + H2O ⇌ L-malate  (cytoplasm)
   Genes: ERR1022391.contigs.RAST.CDS.398 or ERR1022391.contigs.RAST.CDS.399
   Rhea 12463; KEGG R01082; MetaNetX MNXR99705

5. Oxaloacetate synthase, reversible, EC 2.3.3.1, 2.3.3.3, 4.1.3.7
   Citrate + CoA + H+ ⇌ Acetyl-CoA + H2O + Oxaloacetate  (cytoplasm)
   Genes: ERR1022391.contigs.RAST.CDS.1442 or ERR1022391.contigs.RAST.CDS.2641
   MetaNetX MNXR1298

6. phosphoenolpyruvate carboxykinase, EC 4.1.1.49
   ATP + Oxaloacetate ⇌ ADP + CO2 + Phosphoenolpyruvate  (cytoplasm)
   Genes: ERR1022391.contigs.RAST.CDS.2268
   MetaNetX MNXR4383

Genes: ERR1022391.contigs.RAST.CDS.398, ERR1022391.contigs.RAST.CDS.399, ERR1022391.contigs.RAST.CDS.1442, ERR1022391.contigs.RAST.CDS.2641, ERR1022391.contigs.RAST.CDS.2268